Biosynthesis of cofactors - Cylindrospermum stagnale (part 2 of 2)
KEGG pathway csg01240
Organism: Cylindrospermum stagnale (Prokaryotes > Bacteria > Cyanobacteriota > Cylindrospermum)
Derived from the reference map by orthology, which does not show that the pathway is active here.

Pimeloyl-ACP biosynthesis, BioC-BioH pathway, malonyl-ACP => pimeloyl-ACP (module M00572, partly present)
2. Malonyl-[acp] methyl ester => 3-Ketoglutaryl-[acp] methyl ester. Malonyl-[acp] methyl ester + Malonyl-[acyl-carrier protein] <=> 3-Ketoglutaryl-[acp] methyl ester + CO2 + Acyl-carrier protein (R10115, EC 2.3.1.179). Catalysed by 3-oxoacyl-[acyl-carrier-protein] synthase II: Cylst_1789, Cylst_4542.
3. 3-Ketoglutaryl-[acp] methyl ester => 3-Hydroxyglutaryl-[acp] methyl ester. 3-Ketoglutaryl-[acp] methyl ester + NADPH + H+ <=> 3-Hydroxyglutaryl-[acp] methyl ester + NADP+ (R10116, EC 1.1.1.100). Catalysed by 3-oxoacyl-[acyl-carrier protein] reductase: Cylst_2054, Cylst_3156.
4. 3-Hydroxyglutaryl-[acp] methyl ester => Enoylglutaryl-[acp] methyl ester. 3-Hydroxyglutaryl-[acp] methyl ester <=> Enoylglutaryl-[acp] methyl ester + H2O (R10117, EC 4.2.1.59). Catalysed by 3-hydroxyacyl-[acyl-carrier-protein] dehydratase: Cylst_3071.
5. Enoylglutaryl-[acp] methyl ester => Glutaryl-[acp] methyl ester. Enoylglutaryl-[acp] methyl ester + NADPH + H+ <=> Glutaryl-[acp] methyl ester + NADP+ (R10118, EC 1.3.1.10). Catalysed by enoyl-[acyl-carrier protein] reductase I: Cylst_4513.
6. Glutaryl-[acp] methyl ester => 3-Ketopimeloyl-[acp] methyl ester. Glutaryl-[acp] methyl ester + Malonyl-[acyl-carrier protein] <=> 3-Ketopimeloyl-[acp] methyl ester + CO2 + Acyl-carrier protein (R10119, EC 2.3.1.179). Catalysed by 3-oxoacyl-[acyl-carrier-protein] synthase II: Cylst_1789, Cylst_4542.
7. 3-Ketopimeloyl-[acp] methyl ester => 3-Hydroxypimeloyl-[acp] methyl ester. 3-Ketopimeloyl-[acp] methyl ester + NADPH + H+ <=> 3-Hydroxypimeloyl-[acp] methyl ester + NADP+ (R10120, EC 1.1.1.100). Catalysed by 3-oxoacyl-[acyl-carrier protein] reductase: Cylst_2054, Cylst_3156.
8. 3-Hydroxypimeloyl-[acp] methyl ester => Enoylpimeloyl-[acp] methyl ester. 3-Hydroxypimeloyl-[acp] methyl ester <=> Enoylpimeloyl-[acp] methyl ester + H2O (R10121, EC 4.2.1.59). Catalysed by 3-hydroxyacyl-[acyl-carrier-protein] dehydratase: Cylst_3071.
9. Enoylpimeloyl-[acp] methyl ester => Pimeloyl-[acyl-carrier protein] methyl ester. Enoylpimeloyl-[acp] methyl ester + NADPH + H+ <=> Pimeloyl-[acyl-carrier protein] methyl ester + NADP+ (R10122, EC 1.3.1.10). Catalysed by enoyl-[acyl-carrier protein] reductase I: Cylst_4513.
10. Pimeloyl-[acyl-carrier protein] methyl ester => Pimeloyl-[acyl-carrier protein]. Reaction R09725. No gene is listed for this step.

Tetrahydrofolate biosynthesis, mediated by ribA and trpF, GTP => THF (module M00840, partly present)
1. GTP => 2,5-Diamino-6-(5-phospho-D-ribosylamino)pyrimidin-4(3H)-one. Reaction R00425 (Cylst_5642), as in step 1 of module M00125.
2. 2,5-Diamino-6-(5-phospho-D-ribosylamino)pyrimidin-4(3H)-one => Dihydroneopterin phosphate. Reaction R11072. No gene is listed for this step.
3. Dihydroneopterin phosphate => 7,8-Dihydroneopterin. Reaction R04621. No gene is listed for this step.
4. 7,8-Dihydroneopterin => 6-(Hydroxymethyl)-7,8-dihydropterin. 7,8-Dihydroneopterin <=> Glycolaldehyde + 6-(Hydroxymethyl)-7,8-dihydropterin (R03504, EC 4.1.2.25). Catalysed by 7,8-dihydroneopterin aldolase/epimerase/oxygenase: Cylst_4900.
5. 6-(Hydroxymethyl)-7,8-dihydropterin => 6-Hydroxymethyl-7,8-dihydropterin diphosphate. ATP + 6-(Hydroxymethyl)-7,8-dihydropterin <=> AMP + 6-Hydroxymethyl-7,8-dihydropterin diphosphate (R03503, EC 2.7.6.3). Catalysed by 2-amino-4-hydroxy-6-hydroxymethyldihydropteridine diphosphokinase: Cylst_2691.
6. From the product of step 4: 6-(Hydroxymethyl)-7,8-dihydropterin => Dihydropteroate. 6-(Hydroxymethyl)-7,8-dihydropterin + 4-Aminobenzoate <=> Dihydropteroate + H2O (R03066, EC 2.5.1.15). Catalysed by dihydropteroate synthase: Cylst_4506.
7. From the product of step 5: 6-Hydroxymethyl-7,8-dihydropterin diphosphate => Dihydropteroate. 6-Hydroxymethyl-7,8-dihydropterin diphosphate + 4-Aminobenzoate <=> Diphosphate + Dihydropteroate (R03067, EC 2.5.1.15). Catalysed by dihydropteroate synthase: Cylst_4506.
8. Dihydropteroate => Dihydrofolate. ATP + Dihydropteroate + L-Glutamate <=> ADP + Orthophosphate + Dihydrofolate (R02237, EC 6.3.2.12, 6.3.2.17). Catalysed by dihydrofolate synthase / folylpolyglutamate synthase: Cylst_4344.
9. Dihydrofolate <=> Tetrahydrofolate. Tetrahydrofolate + NAD+ <=> Dihydrofolate + NADH + H+ (R00936, EC 1.5.1.3). Catalysed by dihydrofolate reductase: Cylst_0455. Alternatively: Tetrahydrofolate + NADP+ <=> Dihydrofolate + NADPH + H+ (R00939, EC 1.5.1.3). Catalysed by dihydrofolate reductase: Cylst_0455.

Thiamine biosynthesis, prokaryotes, AIR (+ DXP/tyrosine) => TMP/TPP (module M00127, partly present)
1. Sulfur-carrier protein => Adenylyl-[sulfur-carrier protein]. Reaction R07459. No gene is listed for this step.
2. Adenylyl-[sulfur-carrier protein] => Thiocarboxy-[sulfur-carrier protein]. Reaction R07461. No gene is listed for this step.
3. New starting compound: L-Tyrosine => Iminoglycine. Reaction R10246. No gene is listed for this step.
4. 1-Deoxy-D-xylulose 5-phosphate + Iminoglycine + Thiocarboxy-[sulfur-carrier protein] => 2-[(2R,5Z)-2-Carboxy-4-methylthiazol-5(2H)-ylidene]ethyl phosphate. 1-Deoxy-D-xylulose 5-phosphate + Iminoglycine + Thiocarboxy-[sulfur-carrier protein] <=> 2-[(2R,5Z)-2-Carboxy-4-methylthiazol-5(2H)-ylidene]ethyl phosphate + Sulfur-carrier protein + 2 H2O (R10247, EC 2.8.1.10). Catalysed by thiazole synthase: Cylst_4615.
5. 2-[(2R,5Z)-2-Carboxy-4-methylthiazol-5(2H)-ylidene]ethyl phosphate => 2-(2-Carboxy-4-methylthiazol-5-yl)ethyl phosphate. Reaction R09977. No gene is listed for this step.
6. New starting compound: Aminoimidazole ribotide => 4-Amino-2-methyl-5-(phosphooxymethyl)pyrimidine. Aminoimidazole ribotide + S-Adenosyl-L-methionine <=> 4-Amino-2-methyl-5-(phosphooxymethyl)pyrimidine + 5'-Deoxyadenosine + L-Methionine + Formate + CO (R03472, EC 4.1.99.17). Catalysed by phosphomethylpyrimidine synthase: Cylst_2782.
7. 4-Amino-2-methyl-5-(phosphooxymethyl)pyrimidine => 4-Amino-5-hydroxymethyl-2-methylpyrimidine diphosphate. ATP + 4-Amino-2-methyl-5-(phosphooxymethyl)pyrimidine <=> ADP + 4-Amino-5-hydroxymethyl-2-methylpyrimidine diphosphate (R04509, EC 2.7.4.7). Catalysed by hydroxymethylpyrimidine/phosphomethylpyrimidine kinase: Cylst_1314.
8. 4-Amino-5-hydroxymethyl-2-methylpyrimidine diphosphate + 2-(2-Carboxy-4-methylthiazol-5-yl)ethyl phosphate => Thiamin monophosphate. 4-Amino-5-hydroxymethyl-2-methylpyrimidine diphosphate + 2-(2-Carboxy-4-methylthiazol-5-yl)ethyl phosphate <=> Thiamin monophosphate + Diphosphate + CO2 (R10712, EC 2.5.1.3). Catalysed by thiamine-phosphate pyrophosphorylase: Cylst_1552.
9. Thiamin monophosphate => Thiamin diphosphate. ATP + Thiamin monophosphate <=> ADP + Thiamin diphosphate (R00617, EC 2.7.4.16). Catalysed by thiamine-monophosphate kinase: Cylst_5377.

Pantothenate biosynthesis, valine/L-aspartate => pantothenate (module M00119, partly present)
1. L-Valine <=> 3-Methyl-2-oxobutanoic acid. Reaction R01214. No gene is listed for this step.
2. 3-Methyl-2-oxobutanoic acid => 2-Dehydropantoate. 5,10-Methylenetetrahydrofolate + 3-Methyl-2-oxobutanoic acid + H2O <=> Tetrahydrofolate + 2-Dehydropantoate (R01226, EC 2.1.2.11). Catalysed by 3-methyl-2-oxobutanoate hydroxymethyltransferase: Cylst_2047.
3. 2-Dehydropantoate => (R)-Pantoate. (R)-Pantoate + NADP+ <=> 2-Dehydropantoate + NADPH + H+ (R02472, EC 1.1.1.169). Catalysed by 2-dehydropantoate 2-reductase: Cylst_0961, Cylst_2423.
4. New starting compound: L-Aspartate => beta-Alanine. L-Aspartate <=> beta-Alanine + CO2 (R00489, EC 4.1.1.11). Catalysed by aspartate 1-decarboxylase: Cylst_3635.
5. (R)-Pantoate + beta-Alanine => Pantothenate. ATP + (R)-Pantoate + beta-Alanine <=> AMP + Diphosphate + Pantothenate (R02473, EC 6.3.2.1). Catalysed by pantoate ligase / CMP/dCMP kinase: Cylst_3988.

Molybdenum cofactor biosynthesis, GTP => molybdenum cofactor (module M00880, partly present)
1. GTP => (8S)-3',8-Cyclo-7,8-dihydroguanosine 5'-triphosphate. Reaction R09394. No gene is listed for this step.
2. (8S)-3',8-Cyclo-7,8-dihydroguanosine 5'-triphosphate => Precursor Z. (8S)-3',8-Cyclo-7,8-dihydroguanosine 5'-triphosphate + H2O <=> Precursor Z + Diphosphate (R11372, EC 4.6.1.17). Catalysed by cyclic pyranopterin monophosphate synthase: Cylst_3162.
3. Precursor Z => Molybdopterin. Precursor Z + 2 Thiocarboxy-[sulfur-carrier protein] <=> Molybdopterin + 2 Sulfur-carrier protein (R09395, EC 2.8.1.12). Catalysed by molybdopterin synthase catalytic subunit: Cylst_0863.
4. Molybdopterin => Adenylated molybdopterin. ATP + Molybdopterin <=> Diphosphate + Adenylated molybdopterin (R09726, EC 2.7.7.75). Catalysed by molybdopterin adenylyltransferase: Cylst_4935.
5. Adenylated molybdopterin => Molybdoenzyme molybdenum cofactor. Adenylated molybdopterin + Molybdate <=> Molybdoenzyme molybdenum cofactor + AMP + H2O (R09735, EC 2.10.1.1). Catalysed by molybdopterin molybdotransferase: Cylst_6144.

C1-unit interconversion, prokaryotes (module M00140, partly present)
1. Tetrahydrofolate => 5,10-Methylenetetrahydrofolate. 5,10-Methylenetetrahydrofolate + Glycine + H2O <=> Tetrahydrofolate + L-Serine (R00945, EC 2.1.2.1). Catalysed by glycine hydroxymethyltransferase: Cylst_3198.
2. 5,10-Methylenetetrahydrofolate <=> 5,10-Methenyltetrahydrofolate. 5,10-Methylenetetrahydrofolate + NADP+ <=> 5,10-Methenyltetrahydrofolate + NADPH (R01220, EC 1.5.1.5). Catalysed by methylenetetrahydrofolate dehydrogenase (NADP+) / methenyltetrahydrofolate cyclohydrolase: Cylst_1608.
3. 5,10-Methenyltetrahydrofolate <=> 10-Formyltetrahydrofolate. 5,10-Methenyltetrahydrofolate + H2O <=> 10-Formyltetrahydrofolate + H+ (R01655, EC 3.5.4.9). Catalysed by methylenetetrahydrofolate dehydrogenase (NADP+) / methenyltetrahydrofolate cyclohydrolase: Cylst_1608.
4. 10-Formyltetrahydrofolate => Tetrahydrofolate. Reaction R00943. No gene is listed for this step.

Further reactions
Chorismate <=> 4-Hydroxybenzoate. 4-Hydroxybenzoate + Pyruvate <=> Chorismate (R01302, EC 4.1.3.40). Catalysed by chorismate lyase: Cylst_5579.
4-Hydroxybenzoate + all-trans-Polyprenyl diphosphate => 4-Hydroxy-3-polyprenylbenzoate. all-trans-Polyprenyl diphosphate + 4-Hydroxybenzoate <=> 4-Hydroxy-3-polyprenylbenzoate + Diphosphate (R05000, EC 2.5.1.39). Catalysed by 4-hydroxybenzoate polyprenyltransferase: Cylst_6095.
4-Hydroxy-3-polyprenylbenzoate => 2-Polyprenylphenol. 2-Polyprenylphenol + CO2 <=> 4-Hydroxy-3-polyprenylbenzoate (R04985, EC 4.1.1.98). Catalysed by 4-hydroxy-3-polyprenylbenzoate decarboxylase: Cylst_2732; flavin prenyltransferase: Cylst_3816.
2-Polyprenyl-6-methoxyphenol => 2-Methoxy-6-all-trans-polyprenyl-1,4-benzoquinol. 2-Polyprenyl-6-methoxyphenol + Oxygen <=> 2-Methoxy-6-all-trans-polyprenyl-1,4-benzoquinol + H2O (R12658, EC 1.14.13.-). Catalysed by 2-octaprenyl-6-methoxyphenol hydroxylase: Cylst_5900.
Coproporphyrin III => Fe-coproporphyrin III. Fe-coproporphyrin III + 2 H+ <=> Coproporphyrin III + Fe2+ (R11329, EC 4.99.1.9). Catalysed by protoporphyrin/coproporphyrin ferrochelatase: Cylst_0783, Cylst_2125.
D-Fructose 6-phosphate => D-Mannose 6-phosphate. D-Mannose 6-phosphate <=> D-Fructose 6-phosphate (R00772, EC 5.3.1.8). Catalysed by mannose-6-phosphate isomerase: Cylst_1365, Cylst_5004.
D-Glucose 1-phosphate => UDP-glucose. UTP + D-Glucose 1-phosphate <=> Diphosphate + UDP-glucose (R00289, EC 2.7.7.9). Catalysed by UTP--glucose-1-phosphate uridylyltransferase: Cylst_0980.
UDP-glucose => UDP-glucuronate. UDP-glucose + H2O + 2 NAD+ <=> UDP-glucuronate + 2 NADH + 2 H+ (R00286, EC 1.1.1.22). Catalysed by UDPglucose 6-dehydrogenase: Cylst_3189.
3-Amino-2-oxopropyl phosphate => Pyridoxine phosphate. 3-Amino-2-oxopropyl phosphate + 1-Deoxy-D-xylulose 5-phosphate <=> Pyridoxine phosphate + Orthophosphate + 2 H2O (R05838, EC 2.6.99.2). Catalysed by pyridoxine 5-phosphate synthase: Cylst_1595.
Pyridoxine phosphate => Pyridoxal phosphate. Pyridoxine phosphate + Oxygen <=> Hydrogen peroxide + Pyridoxal phosphate (R00278, EC 1.4.3.5). Catalysed by pyridoxamine 5'-phosphate oxidase: Cylst_3831, Cylst_4226.
L-Glutamine => Carbamoyl phosphate. 2 ATP + L-Glutamine + HCO3- + H2O <=> 2 ADP + Orthophosphate + L-Glutamate + Carbamoyl phosphate (R00575, EC 6.3.5.5). Catalysed by carbamoyl-phosphate synthase large subunit: Cylst_5096; carbamoyl-phosphate synthase small subunit: Cylst_0507.
Carbamoyl phosphate => N-Carbamoyl-L-aspartate. Carbamoyl phosphate + L-Aspartate <=> Orthophosphate + N-Carbamoyl-L-aspartate (R01397, EC 2.1.3.2). Catalysed by aspartate carbamoyltransferase catalytic subunit: Cylst_2330.
N-Carbamoyl-L-aspartate => (S)-Dihydroorotate. (S)-Dihydroorotate + H2O <=> N-Carbamoyl-L-aspartate (R01993, EC 3.5.2.3). Catalysed by dihydroorotase: Cylst_1436, Cylst_1717.
Orotate + 5-Phospho-alpha-D-ribose 1-diphosphate => Orotidine 5'-phosphate. Orotidine 5'-phosphate + Diphosphate <=> Orotate + 5-Phospho-alpha-D-ribose 1-diphosphate (R01870, EC 2.4.2.10). Catalysed by orotate phosphoribosyltransferase: Cylst_2792; uridine monophosphate synthetase: Cylst_1444.
Orotidine 5'-phosphate => UMP. Orotidine 5'-phosphate <=> UMP + CO2 (R00965, EC 4.1.1.23). Catalysed by orotidine-5'-phosphate decarboxylase: Cylst_1167; uridine monophosphate synthetase: Cylst_1444.
5-Amino-6-(1-D-ribitylamino)uracil => 5-Amino-5-(4-hydroxybenzyl)-6-(D-ribitylimino)-5,6-dihydrouracil. 5-Amino-6-(1-D-ribitylamino)uracil + L-Tyrosine + S-Adenosyl-L-methionine <=> 5-Amino-5-(4-hydroxybenzyl)-6-(D-ribitylimino)-5,6-dihydrouracil + Iminoglycine + L-Methionine + 5'-Deoxyadenosine (R12161, EC 2.5.1.147). Catalysed by 5-amino-6-(D-ribitylamino)uracil---L-tyrosine 4-hydroxyphenyl transferase: Cylst_3746.
5-Amino-5-(4-hydroxybenzyl)-6-(D-ribitylimino)-5,6-dihydrouracil => 7,8-Didemethyl-8-hydroxy-5-deazariboflavin. 5-Amino-5-(4-hydroxybenzyl)-6-(D-ribitylimino)-5,6-dihydrouracil + S-Adenosyl-L-methionine <=> 7,8-Didemethyl-8-hydroxy-5-deazariboflavin + Ammonia + L-Methionine + 5'-Deoxyadenosine (R12162, EC 4.3.1.32). Catalysed by 7,8-didemethyl-8-hydroxy-5-deazariboflavin synthase: Cylst_4247.
7,8-Diaminononanoate => Dethiobiotin. ATP + 7,8-Diaminononanoate + CO2 <=> ADP + Orthophosphate + Dethiobiotin (R03182, EC 6.3.3.3). Catalysed by dethiobiotin synthetase: Cylst_5754.
(2R)-O-Phospho-3-sulfolactate => (2R)-3-Sulfolactate. (2R)-O-Phospho-3-sulfolactate + H2O <=> (2R)-3-Sulfolactate + Orthophosphate (R05789, EC 3.1.3.71). Catalysed by 2-phosphosulfolactate phosphatase: Cylst_0400, Cylst_0536.
3-Aminopropanal => beta-Alanine. 3-Aminopropanal + NAD+ + H2O <=> beta-Alanine + NADH + H+ (R00904, EC 1.2.1.3). Catalysed by aldehyde dehydrogenase (NAD+): Cylst_0242, Cylst_5773.
gamma-L-Glutamyl-L-cysteine => Glutathione. ATP + gamma-L-Glutamyl-L-cysteine + Glycine <=> ADP + Orthophosphate + Glutathione (R00497, EC 6.3.2.3). Catalysed by glutathione synthase: Cylst_4256.
Chorismate => 4-Amino-4-deoxychorismate. Chorismate + L-Glutamine <=> 4-Amino-4-deoxychorismate + L-Glutamate (R01716, EC 2.6.1.85). Catalysed by para-aminobenzoate synthetase: Cylst_1337.
4-Amino-4-deoxychorismate => 4-Aminobenzoate. 4-Amino-4-deoxychorismate <=> 4-Aminobenzoate + Pyruvate (R05553, EC 4.1.3.38). Catalysed by 4-amino-4-deoxychorismate lyase: Cylst_3360.
Phytyl diphosphate + Homogentisate => 2-Methyl-6-phytylquinol. Phytyl diphosphate + Homogentisate <=> 2-Methyl-6-phytylquinol + Diphosphate + CO2 (R07500, EC 2.5.1.115). Catalysed by homogentisate phytyltransferase / homogentisate geranylgeranyltransferase: Cylst_2833.
2,3-Dimethyl-5-phytylquinol <=> gamma-Tocopherol (R07502, EC 5.5.1.24). Catalysed by tocopherol cyclase: Cylst_5807.
gamma-Tocopherol => alpha-Tocopherol. S-Adenosyl-L-methionine + gamma-Tocopherol <=> S-Adenosyl-L-homocysteine + alpha-Tocopherol (R07236, EC 2.1.1.95). Catalysed by tocopherol O-methyltransferase: Cylst_2832.
2-Methyl-6-phytylquinol <=> delta-Tocopherol (R07503, EC 5.5.1.24). Catalysed by tocopherol cyclase: Cylst_5807.
delta-Tocopherol => beta-Tocopherol. delta-Tocopherol + S-Adenosyl-L-methionine <=> beta-Tocopherol + S-Adenosyl-L-homocysteine (R07504, EC 2.1.1.95). Catalysed by tocopherol O-methyltransferase: Cylst_2832.
Heme => Heme O. Heme + H2O + trans,trans-Farnesyl diphosphate <=> Heme O + Diphosphate (R07411, EC 2.5.1.141). Catalysed by heme o synthase: Cylst_6077.
Heme O => Heme A. Heme O + H2O + 2 Acceptor <=> Heme A + 2 Reduced acceptor (R07412, EC 1.17.99.9). Catalysed by heme a synthase: Cylst_6076.
GTP => 7,8-Dihydroneopterin 3'-triphosphate. GTP + H2O <=> 7,8-Dihydroneopterin 3'-triphosphate + Formate (R00424, EC 3.5.4.16). Catalysed by GTP cyclohydrolase IA: Cylst_0693.
7,8-Dihydroneopterin 3'-triphosphate => 6-Pyruvoyltetrahydropterin. 7,8-Dihydroneopterin 3'-triphosphate <=> 6-Pyruvoyltetrahydropterin + Triphosphate (R04286, EC 4.2.3.12). Catalysed by 6-pyruvoyltetrahydropterin/6-carboxytetrahydropterin synthase: Cylst_0420.
4-Methyl-5-(2-phosphooxyethyl)thiazole + 4-Amino-5-hydroxymethyl-2-methylpyrimidine diphosphate => Thiamin monophosphate. 4-Amino-5-hydroxymethyl-2-methylpyrimidine diphosphate + 4-Methyl-5-(2-phosphooxyethyl)thiazole <=> Diphosphate + Thiamin monophosphate (R03223, EC 2.5.1.3). Catalysed by thiamine-phosphate pyrophosphorylase: Cylst_1552.
NAD+ => NADP+. ATP + NAD+ <=> ADP + NADP+ (R00104, EC 2.7.1.23). Catalysed by NAD+ kinase: Cylst_1955, Cylst_4151.
Dihydrofolate <=> Folate. Dihydrofolate + NAD+ <=> Folate + NADH + H+ (R02235, EC 1.5.1.3). Catalysed by dihydrofolate reductase: Cylst_0455.
Folate => Tetrahydrofolate. Tetrahydrofolate + 2 NAD+ <=> Folate + 2 NADH + 2 H+ (R00937, EC 1.5.1.3). Catalysed by dihydrofolate reductase: Cylst_0455.
Tetrahydrofolate <=> THF-L-glutamate. ATP + Tetrahydrofolate + L-Glutamate <=> ADP + Orthophosphate + THF-L-glutamate (R00942, EC 6.3.2.17). Catalysed by dihydrofolate synthase / folylpolyglutamate synthase: Cylst_4344.
Folate => Tetrahydrofolate. Tetrahydrofolate + 2 NADP+ <=> Folate + 2 NADPH + 2 H+ (R00940, EC 1.5.1.3). Catalysed by dihydrofolate reductase: Cylst_0455.
Dihydrofolate <=> Folate. Dihydrofolate + NADP+ <=> Folate + NADPH + H+ (R02236, EC 1.5.1.3). Catalysed by dihydrofolate reductase: Cylst_0455.
Thiamine => 5-(2-Hydroxyethyl)-4-methylthiazole + 4-Amino-5-hydroxymethyl-2-methylpyrimidine. Thiamine + H2O <=> 4-Amino-5-hydroxymethyl-2-methylpyrimidine + 5-(2-Hydroxyethyl)-4-methylthiazole + H+ (R02133, EC 3.5.99.2). Catalysed by thiaminase (transcriptional activator TenA): Cylst_6548.
4-Amino-5-hydroxymethyl-2-methylpyrimidine => 4-Amino-2-methyl-5-(phosphooxymethyl)pyrimidine. ATP + 4-Amino-5-hydroxymethyl-2-methylpyrimidine <=> ADP + 4-Amino-2-methyl-5-(phosphooxymethyl)pyrimidine (R03471, EC 2.7.1.49). Catalysed by hydroxymethylpyrimidine/phosphomethylpyrimidine kinase: Cylst_1314.
Enzyme N6-(dihydrolipoyl)lysine <=> Enzyme N6-(lipoyl)lysine. Enzyme N6-(dihydrolipoyl)lysine + NAD+ <=> Enzyme N6-(lipoyl)lysine + NADH + H+ (R07618, EC 1.8.1.4). Catalysed by dihydrolipoyl dehydrogenase: Cylst_1946.
L-Methionine => S-Adenosyl-L-methionine. Orthophosphate + Diphosphate + S-Adenosyl-L-methionine <=> ATP + L-Methionine + H2O (R00177, EC 2.5.1.6). Catalysed by S-adenosylmethionine synthetase: Cylst_1487, Cylst_3491.
Nicotinate => Nicotinate D-ribonucleotide. Nicotinate D-ribonucleotide + Diphosphate + ADP + Orthophosphate <=> Nicotinate + 5-Phospho-alpha-D-ribose 1-diphosphate + ATP + H2O + H+ (R01724, EC 6.3.4.21). Catalysed by nicotinate phosphoribosyltransferase: Cylst_6016.
Cob(I)alamin => Cobamide coenzyme. ATP + Cob(I)alamin <=> Triphosphate + Cobamide coenzyme (R01492, EC 2.5.1.17). Catalysed by cob(I)alamin adenosyltransferase: Cylst_0070; cob(I)alamin adenosyltransferase: Cylst_0840, Cylst_1332.
3-(4-Hydroxyphenyl)pyruvate => Homogentisate. 3-(4-Hydroxyphenyl)pyruvate + Oxygen <=> Homogentisate + CO2 (R02521, EC 1.13.11.27). Catalysed by 4-hydroxyphenylpyruvate dioxygenase: Cylst_1048.
L-Cysteine => [Enzyme]-S-sulfanylcysteine. [Enzyme]-cysteine + L-Cysteine <=> [Enzyme]-S-sulfanylcysteine + L-Alanine (R07460, EC 2.8.1.7). Catalysed by cysteine desulfurase: Cylst_2848, Cylst_5405, Cylst_6123.
7,8-Dihydrobiopterin => Tetrahydrobiopterin. Tetrahydrobiopterin + NADP+ <=> 7,8-Dihydrobiopterin + NADPH + H+ (R11765, EC 1.5.1.3). Catalysed by dihydrofolate reductase: Cylst_0455.
THF-polyglutamate <=> THF-polyglutamate. ATP + THF-polyglutamate(n) + L-Glutamate <=> ADP + Orthophosphate + THF-polyglutamate(n+1) (R04241, EC 6.3.2.17). Catalysed by dihydrofolate synthase / folylpolyglutamate synthase: Cylst_4344.

Modules complete in this genome
Adenine ribonucleotide biosynthesis, IMP => ADP,ATP (M00049)
Pyrimidine ribonucleotide biosynthesis, UMP => UDP/UTP,CDP/CTP (M00052)
NAD biosynthesis, aspartate => quinolinate => NAD (M00115)
Coenzyme A biosynthesis, pantothenate => CoA (M00120)
Heme biosynthesis, plants and bacteria, glutamate => heme (M00121)
Lipoic acid biosynthesis, plants and bacteria, octanoyl-ACP => dihydrolipoyl-E2/H (M00881)
Phylloquinone biosynthesis, chorismate (+ phytyl-PP) => phylloquinol (M00932)
Biotin biosynthesis, BioU pathway, pimeloyl-ACP/CoA => biotin (M00950)
